Biosynthesis of secondary metabolites - Salmonella enterica subsp. enterica serovar Gallinarum 287/91 (part 2 of 3)
KEGG pathway seg01110
Organism: Salmonella enterica subsp. enterica serovar Gallinarum 287/91 (Prokaryotes > Bacteria > Enterobacteria > Salmonella)
The steps and any description are KEGG's general ones. This genome's genes are matched to them by orthology.

[Threonine biosynthesis, aspartate => homoserine => threonine (module M00018, complete in this genome)]
3) L-Aspartate 4-semialdehyde <=> L-Homoserine. L-Homoserine + NAD+ <=> L-Aspartate 4-semialdehyde + NADH + H+ (R01773, EC 1.1.1.3). Catalysed by bifunctional aspartokinase / homoserine dehydrogenase 1: thrA; bifunctional aspartokinase / homoserine dehydrogenase 2: metL. Alternatively: L-Homoserine + NADP+ <=> L-Aspartate 4-semialdehyde + NADPH + H+ (R01775, EC 1.1.1.3). Catalysed by bifunctional aspartokinase / homoserine dehydrogenase 1: thrA; bifunctional aspartokinase / homoserine dehydrogenase 2: metL.
4) L-Homoserine <=> O-Phospho-L-homoserine. ATP + L-Homoserine <=> ADP + O-Phospho-L-homoserine (R01771, EC 2.7.1.39). Catalysed by homoserine kinase: thrB (SG0003).
5) O-Phospho-L-homoserine <=> L-Threonine. O-Phospho-L-homoserine + H2O <=> L-Threonine + Orthophosphate (R01466, EC 4.2.3.1). Catalysed by threonine synthase: thrC (SG0004).

[Pantothenate biosynthesis, valine/L-aspartate => pantothenate (module M00119, complete in this genome)]
1) L-Valine <=> 3-Methyl-2-oxobutanoic acid. Reaction R01214 (ilvE), as in step 5 of module M00019.
2) 3-Methyl-2-oxobutanoic acid <=> 2-Dehydropantoate. 5,10-Methylenetetrahydrofolate + 3-Methyl-2-oxobutanoic acid + H2O <=> Tetrahydrofolate + 2-Dehydropantoate (R01226, EC 2.1.2.11). Catalysed by 3-methyl-2-oxobutanoate hydroxymethyltransferase: panB (SG0186).
3) 2-Dehydropantoate <=> (R)-Pantoate. (R)-Pantoate + NADP+ <=> 2-Dehydropantoate + NADPH + H+ (R02472, EC 1.1.1.169). Catalysed by 2-dehydropantoate 2-reductase: apbA (SG0445), SG2610.
4) New starting compound: L-Aspartate <=> beta-Alanine. L-Aspartate <=> beta-Alanine + CO2 (R00489, EC 4.1.1.11). Catalysed by aspartate 1-decarboxylase: panD (SG0184).
5) (R)-Pantoate + beta-Alanine <=> Pantothenate. ATP + (R)-Pantoate + beta-Alanine <=> AMP + Diphosphate + Pantothenate (R02473, EC 6.3.2.1). Catalysed by pantoate--beta-alanine ligase: panC (SG0185).

[Leucine biosynthesis, 2-oxoisovalerate => 2-oxoisocaproate (module M00432, complete in this genome)]
1) 3-Methyl-2-oxobutanoic acid + Acetyl-CoA <=> alpha-Isopropylmalate. alpha-Isopropylmalate + CoA <=> Acetyl-CoA + 3-Methyl-2-oxobutanoic acid + H2O (R01213, EC 2.3.3.13). Catalysed by 2-isopropylmalate synthase: leuA (SG0115).
2) alpha-Isopropylmalate <=> (2R,3S)-3-Isopropylmalate. alpha-Isopropylmalate <=> 2-Isopropylmaleate + H2O (R03968, EC 4.2.1.33). Catalysed by 3-isopropylmalate/(R)-2-methylmalate dehydratase large subunit: leuC (SG0113), SG0339; 3-isopropylmalate/(R)-2-methylmalate dehydratase small subunit: leuD (SG0112), SG0340. Then: (2R,3S)-3-Isopropylmalate <=> 2-Isopropylmaleate + H2O (R04001, EC 4.2.1.33). Catalysed by 3-isopropylmalate/(R)-2-methylmalate dehydratase large subunit: leuC, SG0339; 3-isopropylmalate/(R)-2-methylmalate dehydratase small subunit: leuD, SG0340.
3) (2R,3S)-3-Isopropylmalate => 4-Methyl-2-oxopentanoate. (2R,3S)-3-Isopropylmalate + NAD+ <=> (2S)-2-Isopropyl-3-oxosuccinate + NADH + H+ (R04426, EC 1.1.1.85). Catalysed by 3-isopropylmalate dehydrogenase: leuB (SG0114). Then: 4-Methyl-2-oxopentanoate + CO2 <=> (2S)-2-Isopropyl-3-oxosuccinate (R01652). Non-enzymatic.

[dTDP-L-Rha biosynthesis, Glc-1P => dTDP-L-Rha (module M00793, complete in this genome)]
1) D-Glucose 1-phosphate <=> dTDP-glucose. dTTP + D-Glucose 1-phosphate <=> Diphosphate + dTDP-glucose (R02328, EC 2.7.7.24). Catalysed by glucose-1-phosphate thymidylyltransferase: rfbA (SG2126).
2) dTDP-glucose <=> dTDP-4-oxo-6-deoxy-D-glucose. dTDP-glucose <=> dTDP-4-oxo-6-deoxy-D-glucose + H2O (R06513, EC 4.2.1.46). Catalysed by dTDP-glucose 4,6-dehydratase: rfbB (SG2128), rffG (SG3521).
3) dTDP-4-oxo-6-deoxy-D-glucose <=> dTDP-4-dehydro-beta-L-rhamnose (R06514, EC 5.1.3.13). Catalysed by dTDP-4-dehydrorhamnose 3,5-epimerase: rfbC (SG2125).
4) dTDP-4-dehydro-beta-L-rhamnose <=> dTDP-L-rhamnose. dTDP-L-rhamnose + NADP+ <=> dTDP-4-dehydro-beta-L-rhamnose + NADPH + H+ (R02777, EC 1.1.1.133). Catalysed by dTDP-4-dehydrorhamnose reductase: rfbD (SG2127).

[Phenylalanine biosynthesis, chorismate => phenylpyruvate => phenylalanine (module M00024, complete in this genome)]
1) Chorismate <=> Prephenate (R01715, EC 5.4.99.5). Catalysed by chorismate mutase: SG1855; chorismate mutase / prephenate dehydratase: pheA (SG2645); chorismate mutase / prephenate dehydrogenase: tyrA (SG2647).
2) Prephenate <=> Phenylpyruvate. Prephenate <=> Phenylpyruvate + H2O + CO2 (R01373, EC 4.2.1.51). Catalysed by chorismate mutase / prephenate dehydratase: pheA.
3) Phenylpyruvate <=> L-Phenylalanine. L-Phenylalanine + 2-Oxoglutarate <=> Phenylpyruvate + L-Glutamate (R00694, EC 2.6.1.1, 2.6.1.57, 2.6.1.9). Catalysed by aspartate aminotransferase: aspC (SG0940); histidinol-phosphate aminotransferase: hisC; aromatic-amino-acid transaminase: tyrB (SG4091).

[Cysteine biosynthesis, serine => cysteine (module M00021, complete in this genome)]
1) L-Serine <=> O-Acetyl-L-serine. L-Serine + Acetyl-CoA <=> O-Acetyl-L-serine + CoA (R00586, EC 2.3.1.30). Catalysed by serine O-acetyltransferase: cysE (SG3732).
2) O-Acetyl-L-serine + Hydrogen sulfide <=> L-Cysteine. O-Acetyl-L-serine + Hydrogen sulfide <=> L-Cysteine + Acetate (R00897, EC 2.5.1.47). Catalysed by cysteine synthase: SG0469, cysK (SG2462).

[C10-C20 isoprenoid biosynthesis, bacteria (module M00364, complete in this genome)]
1) Dimethylallyl diphosphate + Isopentenyl diphosphate <=> Geranyl diphosphate. Dimethylallyl diphosphate + Isopentenyl diphosphate <=> Diphosphate + Geranyl diphosphate (R01658, EC 2.5.1.1). Catalysed by farnesyl diphosphate synthase: ispA (SG0434).
2) Geranyl diphosphate + Isopentenyl diphosphate <=> trans,trans-Farnesyl diphosphate. Geranyl diphosphate + Isopentenyl diphosphate <=> Diphosphate + trans,trans-Farnesyl diphosphate (R02003, EC 2.5.1.10). Catalysed by farnesyl diphosphate synthase: ispA.
3) trans,trans-Farnesyl diphosphate + Isopentenyl diphosphate <=> Geranylgeranyl diphosphate. Reaction R02061. No gene is listed for this step.

[Lysine biosynthesis, DAP aminotransferase pathway, aspartate => lysine (module M00527, partly present)]
1) L-Aspartate <=> 4-Phospho-L-aspartate. Reaction R00480 (lysC, thrA, metL), as in step 1 of module M00018.
2) 4-Phospho-L-aspartate <=> L-Aspartate 4-semialdehyde. Reaction R02291 (asd), as in step 2 of module M00018.
3) L-Aspartate 4-semialdehyde <=> (2S,4S)-4-Hydroxy-2,3,4,5-tetrahydrodipicolinate. L-Aspartate 4-semialdehyde + Pyruvate <=> (2S,4S)-4-Hydroxy-2,3,4,5-tetrahydrodipicolinate + H2O (R10147, EC 4.3.3.7). Catalysed by 4-hydroxy-tetrahydrodipicolinate synthase: dapA (SG2519).
4) (2S,4S)-4-Hydroxy-2,3,4,5-tetrahydrodipicolinate <=> 2,3,4,5-Tetrahydrodipicolinate. 2,3,4,5-Tetrahydrodipicolinate + NAD+ + H2O <=> (2S,4S)-4-Hydroxy-2,3,4,5-tetrahydrodipicolinate + NADH + H+ (R04198, EC 1.17.1.8). Catalysed by 4-hydroxy-tetrahydrodipicolinate reductase: dapB (SG0068). Alternatively: 2,3,4,5-Tetrahydrodipicolinate + NADP+ + H2O <=> (2S,4S)-4-Hydroxy-2,3,4,5-tetrahydrodipicolinate + NADPH + H+ (R04199, EC 1.17.1.8). Catalysed by 4-hydroxy-tetrahydrodipicolinate reductase: dapB.
5) 2,3,4,5-Tetrahydrodipicolinate <=> LL-2,6-Diaminoheptanedioate. Reaction R07613. No gene is listed for this step.
6) LL-2,6-Diaminoheptanedioate <=> meso-2,6-Diaminoheptanedioate (R02735, EC 5.1.1.7). Catalysed by diaminopimelate epimerase: dapF (SG3502).
7) meso-2,6-Diaminoheptanedioate <=> L-Lysine. meso-2,6-Diaminoheptanedioate <=> L-Lysine + CO2 (R00451, EC 4.1.1.20). Catalysed by diaminopimelate decarboxylase: lysA (SG2922).

[Ornithine-ammonia cycle (module M00978, partly present)]
1) Ammonia <=> L-Glutamine. ATP + L-Glutamate + Ammonia <=> ADP + Orthophosphate + L-Glutamine (R00253, EC 6.3.1.2). Catalysed by glutamine synthetase: glnA (SG3417).
2) L-Glutamine <=> Carbamoyl phosphate. 2 ATP + L-Glutamine + HCO3- + H2O <=> 2 ADP + Orthophosphate + L-Glutamate + Carbamoyl phosphate (R00575, EC 6.3.5.5). Catalysed by carbamoyl-phosphate synthase large subunit: carB (SG0070); carbamoyl-phosphate synthase small subunit: carA (SG0069).
3) Carbamoyl phosphate <=> L-Citrulline. Carbamoyl phosphate + L-Ornithine <=> Orthophosphate + L-Citrulline (R01398, EC 2.1.3.3). Catalysed by ornithine carbamoyltransferase: SG4290, argI (SG4294).
4) L-Citrulline <=> N-(L-Arginino)succinate. ATP + L-Citrulline + L-Aspartate <=> AMP + Diphosphate + N-(L-Arginino)succinate (R01954, EC 6.3.4.5). Catalysed by argininosuccinate synthase: argG (SG3180).
5) N-(L-Arginino)succinate <=> L-Arginine. N-(L-Arginino)succinate <=> Fumarate + L-Arginine (R01086, EC 4.3.2.1). Catalysed by argininosuccinate lyase: argH (SG3292).
6) L-Arginine <=> CO2 + Ammonia. Reaction R13308. No gene is listed for this step.

[Further reactions]
3-Oxo-OPC8-CoA <=> OPC6-CoA. OPC6-CoA + Acetyl-CoA <=> CoA + 3-Oxo-OPC8-CoA (R07891, EC 2.3.1.16). Catalysed by acetyl-CoA acyltransferase: yfcY (SG2419), fadA (SG3470).
3-Oxo-OPC6-CoA <=> OPC4-CoA. OPC4-CoA + Acetyl-CoA <=> CoA + 3-Oxo-OPC6-CoA (R07895, EC 2.3.1.16). Catalysed by acetyl-CoA acyltransferase: yfcY, fadA.
3-Oxo-OPC4-CoA <=> (+)-7-Isojasmonic acid CoA. (+)-7-Isojasmonic acid CoA + Acetyl-CoA <=> CoA + 3-Oxo-OPC4-CoA (R07899, EC 2.3.1.16). Catalysed by acetyl-CoA acyltransferase: yfcY, fadA.
Acetyl-CoA <=> Acetoacetyl-CoA. 2 Acetyl-CoA <=> CoA + Acetoacetyl-CoA (R00238, EC 2.3.1.16, 2.3.1.9). Catalysed by acetyl-CoA C-acetyltransferase: yqeF (SG2928); acetyl-CoA acyltransferase: yfcY, fadA.
trans-Anhydromevalonate 5-phosphate <=> Isopentenyl phosphate. trans-Anhydromevalonate 5-phosphate <=> Isopentenyl phosphate + CO2 (R12895, EC 4.1.1.126). Catalysed by flavin prenyltransferase: ubiX, SG2824.
2-Phosphoglycolate <=> Glycolate. 2-Phosphoglycolate + H2O <=> Glycolate + Orthophosphate (R01334, EC 3.1.3.18). Catalysed by phosphoglycolate phosphatase: gph (SG3956).
Hydrogen peroxide <=> Oxygen. 2 Hydrogen peroxide <=> Oxygen + 2 H2O (R00009, EC 1.11.1.6). Catalysed by catalase: katE (SG1798).
Glycine <=> L-Serine. 5,10-Methylenetetrahydrofolate + Glycine + H2O <=> Tetrahydrofolate + L-Serine (R00945, EC 2.1.2.1). Catalysed by glycine hydroxymethyltransferase: glyA (SG2592), SG3314.
Hydroxypyruvate <=> D-Glycerate. D-Glycerate + NAD+ <=> Hydroxypyruvate + NADH + H+ (R01388, EC 1.1.1.81). Catalysed by glyoxylate/hydroxypyruvate/2-ketogluconate reductase: yiaE (SG3787); glyoxylate/hydroxypyruvate reductase: ycdW (SG1987).
Hydroxypyruvate <=> D-Glycerate. D-Glycerate + NADP+ <=> Hydroxypyruvate + NADPH + H+ (R01392, EC 1.1.1.79, 1.1.1.81). Catalysed by glyoxylate/hydroxypyruvate/2-ketogluconate reductase: yiaE; glyoxylate/hydroxypyruvate reductase: ycdW.
Glycine <=> Ammonia. Glycine + Tetrahydrofolate + NAD+ <=> 5,10-Methylenetetrahydrofolate + Ammonia + CO2 + NADH + H+ (R01221, EC 1.4.1.27). Catalysed by glycine cleavage system P protein (glycine dehydrogenase): gcvP (SG2948); dihydrolipoyl dehydrogenase: lpdA (SG0156); glycine cleavage system T protein (aminomethyltransferase): gcvT (SG2950); glycine cleavage system H protein: gcvH (SG2949).
3,4-Dihydroxy-L-phenylalanine <=> 4,5-seco-Dopa. 3,4-Dihydroxy-L-phenylalanine + Oxygen <=> 4,5-seco-Dopa (R08836, EC 1.13.11.-). Catalysed by 4,5-DOPA dioxygenase extradiol: ygiD (SG3086).
D-Fructose 6-phosphate <=> D-Mannose 6-phosphate. D-Mannose 6-phosphate <=> D-Fructose 6-phosphate (R00772, EC 5.3.1.8). Catalysed by mannose-6-phosphate isomerase: manA (SG1651).
D-Mannose 6-phosphate <=> D-Mannose 1-phosphate (R01818, EC 5.4.2.8). Catalysed by phosphomannomutase: rfbK (SG2113), cpsG (SG2135).
D-Mannose 1-phosphate <=> GDP-mannose. GTP + D-Mannose 1-phosphate <=> Diphosphate + GDP-mannose (R00885, EC 2.7.7.13). Catalysed by mannose-1-phosphate guanylyltransferase: rfbM (SG2114), manC (SG2136).
Anthraniloyl-CoA <=> 2-Methylquinolin-4-ol. Anthraniloyl-CoA + 2 Malonyl-CoA <=> 2-Methylquinolin-4-ol + 3 CO2 + 3 CoA (R12049, EC 2.3.1.-). Catalysed by acyl carrier protein: acpP (SG1926), iacP (SG2783).
Indoleglycerol phosphate <=> Indole. Indoleglycerol phosphate <=> Indole + D-Glyceraldehyde 3-phosphate (R02340, EC 4.2.1.20). Catalysed by tryptophan synthase alpha chain: trpA; tryptophan synthase beta chain: trpB.
L-Methionine <=> S-Adenosyl-L-methionine. Orthophosphate + Diphosphate + S-Adenosyl-L-methionine <=> ATP + L-Methionine + H2O (R00177, EC 2.5.1.6). Catalysed by S-adenosylmethionine synthetase: metK (SG2984).
Starch <=> Maltodextrin. Starch + n H2O <=> (n+1) Maltodextrin (R11261, EC 3.2.1.68). Catalysed by isoamylase: SG1570.
1-alpha-D-[(1->4)-alpha-D-Glucosyl](n-1)-alpha-D-glucopyranoside <=> alpha,alpha-Trehalose. 1-alpha-D-[(1->4)-alpha-D-Glucosyl](n-1)-alpha-D-glucopyranoside + H2O <=> alpha,alpha-Trehalose + Maltodextrin (R11256, EC 3.2.1.141). Catalysed by maltooligosyltrehalose trehalohydrolase: SG1567.
Prephenate <=> L-Arogenate. Oxaloacetate + L-Arogenate <=> L-Aspartate + Prephenate (R01731, EC 2.6.1.57). Catalysed by aromatic-amino-acid transaminase: tyrB.
L-Ornithine <=> D-Ornithine (R00672, EC 5.1.1.12). Catalysed by ornithine racemase: SG2387.
L-Arogenate <=> L-Phenylalanine. L-Arogenate <=> L-Phenylalanine + H2O + CO2 (R00691, EC 4.2.1.51). Catalysed by chorismate mutase / prephenate dehydratase: pheA.
L-Lysine <=> Cadaverine. L-Lysine <=> Cadaverine + CO2 (R00462, EC 4.1.1.18). Catalysed by lysine decarboxylase: ldcC (SG0238), cadA (SG2596).
L-Glutamate + L-Cysteine => gamma-L-Glutamyl-L-cysteine. ATP + L-Glutamate + L-Cysteine <=> ADP + Orthophosphate + gamma-L-Glutamyl-L-cysteine (R00894, EC 6.3.2.2). Catalysed by glutamate---cysteine ligase: gshA (SG2726).
trans,trans-Farnesyl diphosphate <=> di-trans,poly-cis-Undecaprenyl diphosphate. trans,trans-Farnesyl diphosphate + 8 Isopentenyl diphosphate <=> di-trans,poly-cis-Undecaprenyl diphosphate + 8 Diphosphate (R06447, EC 2.5.1.31). Catalysed by undecaprenyl diphosphate synthase: uppS (SG0225).
trans,trans-Farnesyl diphosphate <=> all-trans-Octaprenyl diphosphate. trans,trans-Farnesyl diphosphate + 5 Isopentenyl diphosphate <=> all-trans-Octaprenyl diphosphate + 5 Diphosphate (R09248, EC 2.5.1.90). Catalysed by octaprenyl-diphosphate synthase: ispB (SG3195).
Acyl-carrier protein + Malonyl-CoA <=> Malonyl-[acyl-carrier protein]. Malonyl-CoA + Acyl-carrier protein <=> CoA + Malonyl-[acyl-carrier protein] (R01626, EC 2.3.1.39). Catalysed by [acyl-carrier-protein] S-malonyltransferase: fabD (SG1928).
Acetyl-CoA <=> Malonyl-CoA. ATP + Acetyl-CoA + HCO3- <=> ADP + Orthophosphate + Malonyl-CoA (R00742, EC 6.4.1.2). Catalysed by acetyl-CoA carboxylase, biotin carboxylase subunit: accC (SG3271); acetyl-CoA carboxylase carboxyl transferase subunit alpha: accA (SG0236); acetyl-CoA carboxylase carboxyl transferase subunit beta: accD (SG2396); acetyl-CoA carboxylase biotin carboxyl carrier protein: accB (SG3270).
Acetate <=> Acetyl-CoA. ATP + Acetate + CoA <=> AMP + Diphosphate + Acetyl-CoA (R00235, EC 6.2.1.1). Catalysed by acetyl-CoA synthetase: acs (SG4119).
Propanoyl-CoA + Acetyl-CoA <=> 2-Methylacetoacetyl-CoA. Propanoyl-CoA + Acetyl-CoA <=> CoA + 2-Methylacetoacetyl-CoA (R00927, EC 2.3.1.16). Catalysed by acetyl-CoA acyltransferase: yfcY, fadA.
cis-beta-D-Glucosyl-2-hydroxycinnamate <=> cis-2-Hydroxycinnamate. cis-beta-D-Glucosyl-2-hydroxycinnamate + H2O <=> cis-2-Hydroxycinnamate + D-Glucose (R04998, EC 3.2.1.21). Catalysed by beta-glucosidase: bglX (SG2202).
Acetaldehyde <=> Acetate. Acetaldehyde + NADP+ + H2O <=> Acetate + NADPH + H+ (R00711, EC 1.2.1.-). Catalysed by aldehyde dehydrogenase: aldB (SG3750).
Malonyl-CoA <=> Dodecanoyl-[acyl-carrier protein]. Malonyl-CoA + Acetyl-CoA <=> Dodecanoyl-[acyl-carrier protein] (R11671). Catalysed by 3-oxoacyl-[acyl-carrier protein] reductase: fabG (SG1927); enoyl-[acyl-carrier protein] reductase I: fabI (SG1414); [acyl-carrier-protein] S-malonyltransferase: fabD.
L-Aspartate <=> Oxaloacetate. L-Aspartate + 2-Oxoglutarate <=> Oxaloacetate + L-Glutamate (R00355, EC 2.6.1.1). Catalysed by aspartate aminotransferase: aspC.
Oxaloacetate <=> Phosphoenolpyruvate. ATP + Oxaloacetate <=> ADP + Phosphoenolpyruvate + CO2 (R00341, EC 4.1.1.49). Catalysed by phosphoenolpyruvate carboxykinase (ATP): pckA (SG3938).
Pyruvate <=> Phosphoenolpyruvate. ATP + Pyruvate + H2O <=> AMP + Phosphoenolpyruvate + Orthophosphate (R00199, EC 2.7.9.2). Catalysed by pyruvate, water dikinase: pps (SG1767).
Pyruvate <=> Phosphoenolpyruvate. ATP + Pyruvate <=> ADP + Phosphoenolpyruvate (R00200, EC 2.7.1.40). Catalysed by pyruvate kinase: pykA (SG1164), pykF (SG1739).
Pyruvate <=> Acetyl-CoA. Pyruvate + CoA + NAD+ <=> Acetyl-CoA + CO2 + NADH + H+ (R00209, EC 1.2.1.104). Catalysed by pyruvate dehydrogenase E1 component: aceE (SG0154); dihydrolipoyl dehydrogenase: lpdA; pyruvate dehydrogenase E2 component (dihydrolipoyllysine-residue acetyltransferase): aceF (SG0155).
4-Coumarate <=> 4-Hydroxystyrene. 4-Coumarate <=> 4-Hydroxystyrene + CO2 (R02952, EC 4.1.1.102). Catalysed by flavin prenyltransferase: ubiX, SG2824.
Sinapyl alcohol <=> Syringyl lignin (R03919, EC 1.11.1.21). Catalysed by catalase-peroxidase: katG (SG3310).
L-Tyrosine <=> 3-(4-Hydroxyphenyl)pyruvate. L-Tyrosine + 2-Oxoglutarate <=> 3-(4-Hydroxyphenyl)pyruvate + L-Glutamate (R00734, EC 2.6.1.1, 2.6.1.57, 2.6.1.9). Catalysed by aspartate aminotransferase: aspC; histidinol-phosphate aminotransferase: hisC; aromatic-amino-acid transaminase: tyrB.
Coniferyl alcohol <=> Guaiacyl lignin (R02596, EC 1.11.1.21). Catalysed by catalase-peroxidase: katG.
4-Coumaryl alcohol <=> p-Hydroxyphenyl lignin (R04007, EC 1.11.1.21). Catalysed by catalase-peroxidase: katG.
Dimethylallyl diphosphate <=> tRNA containing 6-isopentenyladenosine. Dimethylallyl diphosphate + tRNA adenine <=> Diphosphate + tRNA containing 6-isopentenyladenosine (R01122, EC 2.5.1.75). Catalysed by tRNA dimethylallyltransferase: miaA (SG4201).
Dimethylallyl diphosphate <=> 1-Hydroxy-2-methyl-2-butenyl 4-diphosphate. Dimethylallyl diphosphate + 2 Oxidized ferredoxin + H2O <=> 1-Hydroxy-2-methyl-2-butenyl 4-diphosphate + 2 Reduced ferredoxin + 2 H+ (R08210, EC 1.17.7.4). Catalysed by 4-hydroxy-3-methylbut-2-en-1-yl diphosphate reductase: lytB.
Menaquinone <=> Menaquinol. Menaquinone + H+ + NADH <=> Menaquinol + NAD+ (R02964, EC 1.6.5.2). Catalysed by NAD(P)H dehydrogenase (quinone): wraB (SG1008); NAD(P)H dehydrogenase (quinone): ytfG (SG4246).
Isochorismate <=> (2S,3S)-2,3-Dihydro-2,3-dihydroxybenzoate. Isochorismate + H2O <=> (2S,3S)-2,3-Dihydro-2,3-dihydroxybenzoate + Pyruvate (R03037, EC 3.3.2.1). Catalysed by bifunctional isochorismate lyase / aryl carrier protein: entB (SG0601).
(2S,3S)-2,3-Dihydro-2,3-dihydroxybenzoate <=> 2,3-Dihydroxybenzoate. (2S,3S)-2,3-Dihydro-2,3-dihydroxybenzoate + NAD+ <=> 2,3-Dihydroxybenzoate + NADH + H+ (R01505, EC 1.3.1.28). Catalysed by 2,3-dihydro-2,3-dihydroxybenzoate dehydrogenase: entA (SG0602).
2,3-Dihydroxybenzoate <=> Enterochelin. 6 ATP + 3 2,3-Dihydroxybenzoate + 3 L-Serine <=> Enterochelin + 6 AMP + 6 Diphosphate (R07644, EC 6.3.2.14). Catalysed by bifunctional isochorismate lyase / aryl carrier protein: entB; enterobactin synthetase component D / holo-[acyl-carrier protein] synthase: entD (SG0588); L-serine---[L-seryl-carrier protein] ligase: entF (SG0592).
Phylloquinol <=> Phylloquinone. Phylloquinone + NADH + H+ <=> Phylloquinol + NAD+ (R03816, EC 1.6.5.2). Catalysed by NAD(P)H dehydrogenase (quinone): wraB; NAD(P)H dehydrogenase (quinone): ytfG.
L-Valine <=> 3-Methyl-2-oxobutanoic acid. L-Valine + Pyruvate <=> 3-Methyl-2-oxobutanoic acid + L-Alanine (R01215, EC 2.6.1.66). Catalysed by valine--pyruvate aminotransferase: avtA (SG3766); alanine-synthesizing transaminase: yfbQ (SG2360).
2-Oxoglutarate <=> Succinyl-CoA. 2-Oxoglutarate + CoA + NAD+ <=> Succinyl-CoA + CO2 + NADH + H+ (R08549, EC 1.2.1.105). Catalysed by 2-oxoglutarate dehydrogenase E1 component: sucA (SG0719); dihydrolipoyl dehydrogenase: lpdA; 2-oxoglutarate dehydrogenase E2 component (dihydrolipoamide succinyltransferase): sucB (SG0720).
L-Glutamate <=> 2-Oxoglutarate. 2 L-Glutamate + NADP+ <=> L-Glutamine + 2-Oxoglutarate + NADPH + H+ (R00114, EC 1.4.1.13). Catalysed by glutamate synthase (NADPH) large chain: gltB (SG3220); glutamate synthase (NADPH) small chain: gltD (SG3221).
L-Glutamate <=> L-Glutamyl 5-phosphate. ATP + L-Glutamate <=> ADP + L-Glutamyl 5-phosphate (R00239, EC 2.7.2.11). Catalysed by glutamate 5-kinase: proB (SG0332).
L-Glutamate <=> N-Acetyl-L-glutamate. Acetyl-CoA + L-Glutamate <=> CoA + N-Acetyl-L-glutamate (R00259, EC 2.3.1.1). Catalysed by amino-acid N-acetyltransferase: argA (SG2900).
N-Acetyl-L-glutamate <=> N-Acetyl-L-glutamate 5-phosphate. ATP + N-Acetyl-L-glutamate <=> ADP + N-Acetyl-L-glutamate 5-phosphate (R02649, EC 2.7.2.8). Catalysed by acetylglutamate kinase: argB (SG3293).
Uroporphyrinogen I <=> Coproporphyrinogen I. Uroporphyrinogen I <=> Coproporphyrinogen I + 4 CO2 (R04972, EC 4.1.1.37). Catalysed by uroporphyrinogen decarboxylase: hemE.
Heme <=> Heme O. Heme + H2O + trans,trans-Farnesyl diphosphate <=> Heme O + Diphosphate (R07411, EC 2.5.1.141). Catalysed by heme o synthase: cyoE (SG0450).
3-Phospho-D-glycerate <=> 3-Phospho-D-glyceroyl phosphate. ATP + 3-Phospho-D-glycerate <=> ADP + 3-Phospho-D-glyceroyl phosphate (R01512, EC 2.7.2.3). Catalysed by phosphoglycerate kinase: pgk (SG2964).
3-Phospho-D-glycerate <=> 3-Phosphonooxypyruvate. 3-Phospho-D-glycerate + NAD+ <=> 3-Phosphonooxypyruvate + NADH + H+ (R01513, EC 1.1.1.95). Catalysed by D-3-phosphoglycerate dehydrogenase / 2-oxoglutarate reductase: serA (SG2957).
L-Serine <=> Pyruvate. L-Serine <=> Pyruvate + Ammonia (R00220, EC 4.3.1.17, 4.3.1.19). Catalysed by L-serine dehydratase: sdaA (SG1291), SG2233, sdaB (SG2881); threonine dehydratase: tdcB (SG3141), ilvA (SG3537).
L-Serine <=> O-Phospho-L-serine. O-Phospho-L-serine + H2O <=> L-Serine + Orthophosphate (R00582, EC 3.1.3.3). Catalysed by phosphoserine phosphatase: serB (SG4400).
O-Phospho-L-serine <=> 3-Phosphonooxypyruvate. O-Phospho-L-serine + 2-Oxoglutarate <=> 3-Phosphonooxypyruvate + L-Glutamate (R04173, EC 2.6.1.52). Catalysed by phosphoserine aminotransferase: serC (SG0919).
L-Cystathionine <=> L-Homocysteine. L-Cystathionine + H2O <=> L-Homocysteine + Ammonia + Pyruvate (R01286, EC 4.4.1.13). Catalysed by cysteine-S-conjugate beta-lyase: metC (SG3058); cysteine-S-conjugate beta-lyase: SG1571.
L-Homocysteine <=> L-Methionine. 5-Methyltetrahydrofolate + L-Homocysteine <=> Tetrahydrofolate + L-Methionine (R00946, EC 2.1.1.13). Catalysed by 5-methyltetrahydrofolate--homocysteine methyltransferase: metH (SG4048).
2-(2'-Methylthio)ethylmalic acid <=> 3-(2'-Methylthio)ethylmalic acid (R08620, EC 4.2.1.170). Catalysed by 3-isopropylmalate/(R)-2-methylmalate dehydratase large subunit: leuC, SG0339.
2-Oxo-5-methylthiopentanoic acid <=> Homomethionine. 2-Oxo-5-methylthiopentanoic acid + L-Amino acid <=> Homomethionine + 2-Oxo acid (R08622, EC 2.6.1.-). Catalysed by branched-chain amino acid aminotransferase: ilvE.
L-Homocysteine <=> L-Methionine. 5-Methyltetrahydropteroyltri-L-glutamate + L-Homocysteine <=> Tetrahydropteroyltri-L-glutamate + L-Methionine (R04405, EC 2.1.1.14). Catalysed by 5-methyltetrahydropteroyltriglutamate--homocysteine methyltransferase: metE (SG3486).
D-Glycerate <=> 2-Phospho-D-glycerate. D-Glycerate + ATP <=> 2-Phospho-D-glycerate + ADP (R08572, EC 2.7.1.165). Catalysed by glycerate 2-kinase: glxK (SG0537), SG2522, garK (SG3143).
2-Phospho-D-glycerate <=> Phosphoenolpyruvate. 2-Phospho-D-glycerate <=> Phosphoenolpyruvate + H2O (R00658, EC 4.2.1.11). Catalysed by enolase 1/2/3: eno (SG2856).
2-Phospho-D-glycerate <=> 3-Phospho-D-glycerate (R01518, EC 5.4.2.11, 5.4.2.12). Catalysed by 2,3-bisphosphoglycerate-dependent phosphoglycerate mutase: gpmA (SG0750); 2,3-bisphosphoglycerate-independent phosphoglycerate mutase: pmgI (SG3727); 2,3-bisphosphoglycerate-dependent phosphoglycerate mutase: gpmB (SG4407).
Ammonia <=> Carbamoyl phosphate. ATP + Ammonia + HCO3- <=> ADP + Carbamoyl phosphate + H2O (R00150, EC 2.7.2.2). Catalysed by carbamate kinase: arcC (SG0544), SG4291.
Ammonia <=> L-Glutamine. L-Glutamine + H2O <=> L-Glutamate + Ammonia (R00256, EC 3.5.1.2, 6.3.5.5). Catalysed by glutaminase: yneH (SG1594); carbamoyl-phosphate synthase large subunit: carB; carbamoyl-phosphate synthase small subunit: carA.
L-Proline <=> (S)-1-Pyrroline-5-carboxylate. L-Proline + NAD+ <=> (S)-1-Pyrroline-5-carboxylate + NADH + H+ (R01248, EC 1.5.1.2). Catalysed by pyrroline-5-carboxylate reductase: proC (SG0398).
L-Proline <=> (S)-1-Pyrroline-5-carboxylate. L-Proline + NADP+ <=> (S)-1-Pyrroline-5-carboxylate + NADPH + H+ (R01251, EC 1.5.1.2). Catalysed by pyrroline-5-carboxylate reductase: proC.
L-Proline <=> (S)-1-Pyrroline-5-carboxylate. L-Proline + Quinone <=> (S)-1-Pyrroline-5-carboxylate + Hydroquinone (R01253, EC 1.5.5.2). Catalysed by RHH-type transcriptional regulator, proline utilization regulon repressor / proline dehydrogenase / delta 1-pyrroline-5-carboxylate dehydrogenase: SG1012.
ATP + Glycerol <=> ADP + sn-Glycerol 3-phosphate (R00847, EC 2.7.1.30). Catalysed by glycerol kinase: glpK (SG3334).
Links Glycerol and Glycerone. Glycerol + NAD+ <=> Glycerone + NADH + H+ (R01034, EC 1.1.1.6). Catalysed by glycerol dehydrogenase: gldA (SG3308), SG3910.
Phosphatidate <=> CDP-diacylglycerol. CDP-diacylglycerol + H2O <=> CMP + Phosphatidate (R01797, EC 3.6.1.26). Catalysed by CDP-diacylglycerol pyrophosphatase: ushB (SG3357).
CDP-diacylglycerol <=> Phosphatidylserine. CDP-diacylglycerol + L-Serine <=> CMP + Phosphatidylserine (R01800, EC 2.7.8.8). Catalysed by CDP-diacylglycerol---serine O-phosphatidyltransferase: pssA (SG2636).
Phosphatidylserine <=> Phosphatidylethanolamine. Phosphatidylserine <=> Phosphatidylethanolamine + CO2 (R02055, EC 4.1.1.65). Catalysed by phosphatidylserine decarboxylase: psd (SG4191).
Phosphatidate <=> CDP-diacylglycerol. CTP + Phosphatidate <=> Diphosphate + CDP-diacylglycerol (R01799, EC 2.7.7.41). Catalysed by phosphatidate cytidylyltransferase: cdsA (SG0226).
Phosphatidate <=> 1-Acyl-sn-glycerol 3-phosphate. Phosphatidate + CoA <=> 1-Acyl-sn-glycerol 3-phosphate + Acyl-CoA (R02241, EC 2.3.1.51). Catalysed by 1-acyl-sn-glycerol-3-phosphate acyltransferase: plsC (SG3070).
1,2-Diacyl-sn-glycerol <=> Phosphatidate. ATP + 1,2-Diacyl-sn-glycerol <=> ADP + Phosphatidate (R02240, EC 2.7.1.107). Catalysed by diacylglycerol kinase (ATP): dgkA (SG4079).
